Brevinema_sp_NWS_MAG_00003_testmultiplegenomes (TheMEMOLab/SalmonMicrobialGenomeAtlas_SMGA): Alanine and aspartate metabolism
Organism: an organism or community that the file does not name
3 reactions and 4 genes.

- L-alanine ⇌ D-alanine in the cytosol. Alanine Racemase (EC 5.1.1.1), encoded by Brevinema_sp._NWS_MAG_00003__testmultiplegenomes.RAST.CDS.703.
- 2 D-alanine + ATP → ADP + D-Alanyl-D-alanine + H+ + phosphate in the cytosol. D-alanine--D-alanine ligase (EC 6.3.2.4), encoded by Brevinema_sp._NWS_MAG_00003__testmultiplegenomes.RAST.CDS.432.
- 2-Oxoglutarate + L-aspartate ⇌ L-glutamate + Oxaloacetate in the cytosol. Aspartate Transaminase (EC 2.6.1.1), encoded by Brevinema_sp._NWS_MAG_00003__testmultiplegenomes.RAST.CDS.81 or Brevinema_sp._NWS_MAG_00003__testmultiplegenomes.RAST.CDS.927.